One subsystem of Path2Models BMID000000141863, a genome-scale metabolic model of Paenibacillus polymyxa (strain E681): 1 reaction and 1 gene.
The model assigns no subsystems; reactions are grouped by the KEGG pathway of their KEGG reaction, so a group may be only a fragment of its pathway. Arrows are two-way because the pipeline did not curate directions.

- H(+) + NADH(2-) + 3-oxoadipyl-CoA(5-) <=> 3-hydroxyadipyl-CoA + NAD(+) in the intracellular. (S)-3-hydroxyacyl-CoA:NAD+ oxidoreductase (EC 1.1.1.157, 1.1.1.35), encoded by PPE_02700. KEGG R06941.

Subsystem: Caprolactam degradation